OtherAsp_10_50_loc (panAsp-GEM): Selenocompound metabolism
Organism: Aspergillus
5 reactions and 2 genes.

reaction | equation | compartment | EC | gene rule | PMID
R03599: L-selenocysteine selenide-lyase (L-alanine-forming) | Reduced acceptor + L-Selenocysteine <-> Acceptor + L-Alanine + Hydrogen selenide | cytoplasm | 4.4.1.16 | cluster_10800 | -
R09367: Painter reaction | 4 Glutathione + 2 H+ + Selenite -> 3 H2O + Glutathione disulfide + Selenodiglutathione | cytoplasm | - | - | -
R09368 | Glutathione + Selenodiglutathione -> Glutathione disulfide + Glutathioselenol | cytoplasm | - | - | -
R04944_Peroxisome: O-phosphorylhomoserine:selenocysteine Se-(3-amino-3-carboxypropyl)transferase; | L-Selenocysteine + O-Phosphorylhomoserine <-> Orthophosphate + L-Selenocystathionine | peroxisome | 2.5.1.48 | cluster_8864 | -
R04946_Peroxisome: O4-succinyl-L-homoserine:L-selenocysteine Se-(3-amino-3-carboxypropyl)transferase; | O-Succinyl-L-homoserine + L-Selenocysteine <-> Succinate + L-Selenocystathionine | peroxisome | 2.5.1.48 | cluster_8864 | -

Genes: cluster_10800, cluster_8864